Acarbose and validamycin biosynthesis - Corynebacterium pseudotuberculosis 42/02-A
KEGG pathway cos00525
Organism: Corynebacterium pseudotuberculosis 42/02-A (Prokaryotes > Bacteria > Actinomycetota > Corynebacterium)
The steps and any description are KEGG's general ones. This genome's genes are matched to them by orthology.
Class: Metabolism > Biosynthesis of other secondary metabolites

Reactions
  D-Glucose 1-phosphate => dTDP-glucose. dTTP + D-Glucose 1-phosphate <=> Diphosphate + dTDP-glucose (R02328, EC 2.7.7.24). Catalysed by glucose-1-phosphate thymidylyltransferase: rfbA (Cp4202_0230).
  dTDP-glucose => dTDP-4-oxo-6-deoxy-D-glucose. dTDP-glucose <=> dTDP-4-oxo-6-deoxy-D-glucose + H2O (R06513, EC 4.2.1.46). Catalysed by dTDP-glucose 4,6-dehydratase: rmlB (Cp4202_0232).
